GCA_002959915.1 (dienerlab/2026_strain_course): 4-hydroxymandelate degradation
Organism: an organism or community that the file does not name
4 reactions and 1 gene.

1. 4-hydroxybenzaldehyde:NAD+ oxidoreductase, EC 1.2.1.28
   H2O + NAD + p-Hydroxybenzaldehyde <-> 2 H+ + NADH + 4-Hydroxybenzoate  (cytosol)

2. 4-Hydroxybenzaldehyde:NADP+ oxidoreductase, EC 1.2.1.96
   H2O + NADP + p-Hydroxybenzaldehyde <-> 2 H+ + NADPH + 4-Hydroxybenzoate  (cytosol)
   Genes: PPDE01000006_1_64

3. 3-hydroxybenzaldehyde:NAD+ oxidoreductase, EC 1.2.1.28
   H2O + NAD + 3-Hydroxybenzaldehyde <-> 2 H+ + NADH + 3-Hydroxybenzoate  (cytosol)

4. G6PDH1, EC 1.2.1.67
   NAD + D-glucose-6-phosphate -> H+ + NADH + 6-phospho-D-glucono-1-5-lactone  (cytosol)